Model Exported from COBRA Toolbox (CarolinSchulte/bacteroid-metabolism): GABA metabolism
Organism: an organism or community that the file does not name
3 reactions and 6 genes.

1. GABA-oxoglutarate aminotransferase (rxn01204), EC 2.6.1.19
   2-Oxoglutarate + GABA <-> L-Glutamate + 4-Oxobutanoate  (cytosol_0)
   Genes: RL_RS00545
   Note: Actvity of GabT highly elevated in nodules compared to free-living bacteria according to Prell et al. 2009b; GabT detected in bacteroid proteome, gene 5-fold up-regulated

2. succinate semialdehyde dehydrogenase (rxn00508), EC 1.2.1.16
   H2O + NAD + 4-Oxobutanoate -> NADH + Succinate + 2 H+  (cytosol_0)
   Genes: RL_RS28045 or RL_RS00540 or RL_RS28660
   Note: GabD2 detected in bacteroid proteome; actvity of GabD highly elevated in nodules compared to free-living bacteria according to Prell et al. 2009b; insertions in GabD1 deterimental for bacteroids according to Wheatley et al. 2020

3. omega amino acid-pyruvate aminotransferase (rxn24212), EC 2.6.1.96
   Pyruvate + GABA -> L-Alanine + 4-Oxobutanoate  (cytosol_0)
   Genes: RL_RS35010 or RL_RS18215
   Note: Actvity of OpaA highly elevated in nodules compared to free-living bacteria according to Prell et al. 2009b; OptB detected in bacteroid proteome

Genes: RL_RS28045, RL_RS00540, RL_RS28660, RL_RS00545, RL_RS35010, RL_RS18215